# Biosynthesis of cofactors - Colwellia sp. MT41 (part 2 of 2)
KEGG pathway com01240
Organism: Colwellia sp. MT41 (Prokaryotes > Bacteria > other Gammaproteobacteria > Colwellia)
The steps and any description are KEGG's general ones. This genome's genes are matched to them by orthology.

[Lipoic acid biosynthesis, plants and bacteria, octanoyl-ACP => dihydrolipoyl-E2/H (module M00881, complete in this genome)]
2. [Lipoyl-carrier protein E2]-N6-octanoyl-L-lysine => Enzyme N6-(dihydrolipoyl)lysine. [Lipoyl-carrier protein E2]-N6-octanoyl-L-lysine + [Fe-S] cluster scaffold protein carrying a [4Fe-4S]2+ cluster + 2 S-Adenosyl-L-methionine + 2 Reduced [2Fe-2S] ferredoxin + 8 H+ <=> Enzyme N6-(dihydrolipoyl)lysine + [Fe-S] cluster scaffold protein + 2 Hydrogen sulfide + 4 Fe2+ + 2 L-Methionine + 2 5'-Deoxyadenosine + 2 Oxidized [2Fe-2S] ferredoxin (R12423, EC 2.8.1.8). Catalysed by lipoyl synthase: CMT41_11255.
3. From the substrate of step 1: Octanoyl-[acp] => [Glycine cleavage system H]-N6-octanoyl-L-lysine. Octanoyl-[acp] + Glycine cleavage system H <=> [Glycine cleavage system H]-N6-octanoyl-L-lysine + Acyl-carrier protein (R12428, EC 2.3.1.181). Catalysed by lipoyl(octanoyl) transferase: CMT41_11250.
4. [Glycine cleavage system H]-N6-octanoyl-L-lysine => Dihydrolipoylprotein. [Glycine cleavage system H]-N6-octanoyl-L-lysine + [Fe-S] cluster scaffold protein carrying a [4Fe-4S]2+ cluster + 2 S-Adenosyl-L-methionine + 2 Reduced [2Fe-2S] ferredoxin + 8 H+ <=> Dihydrolipoylprotein + [Fe-S] cluster scaffold protein + 2 Hydrogen sulfide + 4 Fe2+ + 2 L-Methionine + 2 5'-Deoxyadenosine + 2 Oxidized [2Fe-2S] ferredoxin (R12424, EC 2.8.1.8). Catalysed by lipoyl synthase: CMT41_11255.

[Glutathione biosynthesis, glutamate => glutathione (module M00118, complete in this genome)]
1. L-Glutamate => gamma-L-Glutamyl-L-cysteine. ATP + L-Glutamate + L-Cysteine <=> ADP + Orthophosphate + gamma-L-Glutamyl-L-cysteine (R00894, EC 6.3.2.2). Catalysed by glutamate---cysteine ligase: CMT41_13905.
2. gamma-L-Glutamyl-L-cysteine => Glutathione. ATP + gamma-L-Glutamyl-L-cysteine + Glycine <=> ADP + Orthophosphate + Glutathione (R00497, EC 6.3.2.3). Catalysed by glutathione synthase: CMT41_04985.

[Cobalamin biosynthesis, cobyrinate a,c-diamide => cobalamin (module M00122, partly present)]
1. Cob(II)yrinate a,c diamide => Adenosyl cobyrinate a,c diamide. 2 ATP + 2 Cob(II)yrinate a,c diamide + [Reduced NADPH---hemoprotein reductase] <=> 2 Triphosphate + 2 Adenosyl cobyrinate a,c diamide + [Oxidized NADPH---hemoprotein reductase] (R12184, EC 2.5.1.17). Catalysed by cob(I)alamin adenosyltransferase: CMT41_04650.
2. Adenosyl cobyrinate a,c diamide => Adenosyl cobyrinate hexaamide. Adenosyl cobyrinate a,c diamide + 4 L-Glutamine + 4 ATP + 4 H2O <=> Adenosyl cobyrinate hexaamide + 4 L-Glutamate + 4 Orthophosphate + 4 ADP (R05225, EC 6.3.5.10). Catalysed by adenosylcobyric acid synthase: CMT41_12625.
3. Adenosyl cobyrinate hexaamide => Adenosyl cobinamide. ATP + Adenosyl cobyrinate hexaamide + (R)-1-Aminopropan-2-ol <=> ADP + Orthophosphate + Adenosyl cobinamide (R07302, EC 6.3.1.10). Catalysed by adenosylcobinamide-phosphate synthase: CMT41_16825.
4. Adenosyl cobinamide => Adenosyl cobinamide phosphate. Adenosyl cobinamide + ATP <=> Adenosyl cobinamide phosphate + ADP (R05221, EC 2.7.1.156). Catalysed by adenosylcobinamide kinase / adenosylcobinamide-phosphate guanylyltransferase: CMT41_12635. Alternatively: Adenosyl cobinamide + GTP <=> Adenosyl cobinamide phosphate + GDP (R06558, EC 2.7.1.156). Catalysed by adenosylcobinamide kinase / adenosylcobinamide-phosphate guanylyltransferase: CMT41_12635.
- Alternative to steps 3-4: Adenosyl cobyrinate hexaamide => Adenosyl cobinamide phosphate. Adenosyl cobyrinate hexaamide + D-1-Aminopropan-2-ol O-phosphate + ATP <=> Adenosyl cobinamide phosphate + ADP + Orthophosphate (R06529, EC 6.3.1.10). Catalysed by adenosylcobinamide-phosphate synthase: CMT41_16825.
5. Adenosyl cobinamide phosphate => Adenosine-GDP-cobinamide. Adenosyl cobinamide phosphate + GTP <=> Adenosine-GDP-cobinamide + Diphosphate (R05222, EC 2.7.7.62). Catalysed by adenosylcobinamide kinase / adenosylcobinamide-phosphate guanylyltransferase: CMT41_12635.
6. New starting compound: Dimethylbenzimidazole => N1-(5-Phospho-alpha-D-ribosyl)-5,6-dimethylbenzimidazole. Nicotinate D-ribonucleotide + Dimethylbenzimidazole <=> Nicotinate + N1-(5-Phospho-alpha-D-ribosyl)-5,6-dimethylbenzimidazole + H+ (R04148, EC 2.4.2.21). Catalysed by nicotinate-nucleotide--dimethylbenzimidazole phosphoribosyltransferase: CMT41_12645.
7. N1-(5-Phospho-alpha-D-ribosyl)-5,6-dimethylbenzimidazole => alpha-Ribazole. Reaction R04594. No gene is listed for this step.
8. Adenosine-GDP-cobinamide + alpha-Ribazole => Cobamide coenzyme. Cobamide coenzyme + GMP <=> Adenosine-GDP-cobinamide + alpha-Ribazole (R05223, EC 2.7.8.26). Catalysed by adenosylcobinamide-GDP ribazoletransferase: CMT41_12640.

[Pimeloyl-ACP biosynthesis, BioC-BioH pathway, malonyl-ACP => pimeloyl-ACP (module M00572, partly present)]
1. Malonyl-[acyl-carrier protein] => Malonyl-[acp] methyl ester. S-Adenosyl-L-methionine + Malonyl-[acyl-carrier protein] <=> S-Adenosyl-L-homocysteine + Malonyl-[acp] methyl ester (R09543, EC 2.1.1.197). Catalysed by malonyl-CoA O-methyltransferase: CMT41_09050.
2. Malonyl-[acp] methyl ester => 3-Ketoglutaryl-[acp] methyl ester. Malonyl-[acp] methyl ester + Malonyl-[acyl-carrier protein] <=> 3-Ketoglutaryl-[acp] methyl ester + CO2 + Acyl-carrier protein (R10115, EC 2.3.1.179, 2.3.1.41). Catalysed by 3-oxoacyl-[acyl-carrier-protein] synthase I: CMT41_13260; 3-oxoacyl-[acyl-carrier-protein] synthase II: CMT41_09775.
3. 3-Ketoglutaryl-[acp] methyl ester => 3-Hydroxyglutaryl-[acp] methyl ester. 3-Ketoglutaryl-[acp] methyl ester + NADPH + H+ <=> 3-Hydroxyglutaryl-[acp] methyl ester + NADP+ (R10116, EC 1.1.1.100). Catalysed by 3-oxoacyl-[acyl-carrier protein] reductase: fabG (CMT41_06205), fabG (CMT41_09785), CMT41_10655.
4. 3-Hydroxyglutaryl-[acp] methyl ester => Enoylglutaryl-[acp] methyl ester. 3-Hydroxyglutaryl-[acp] methyl ester <=> Enoylglutaryl-[acp] methyl ester + H2O (R10117, EC 4.2.1.59). Catalysed by 3-hydroxyacyl-[acyl-carrier-protein] dehydratase: CMT41_06005.
5. Enoylglutaryl-[acp] methyl ester => Glutaryl-[acp] methyl ester. Reaction R10118. No gene is listed for this step.
6. Glutaryl-[acp] methyl ester => 3-Ketopimeloyl-[acp] methyl ester. Glutaryl-[acp] methyl ester + Malonyl-[acyl-carrier protein] <=> 3-Ketopimeloyl-[acp] methyl ester + CO2 + Acyl-carrier protein (R10119, EC 2.3.1.179, 2.3.1.41). Catalysed by 3-oxoacyl-[acyl-carrier-protein] synthase I: CMT41_13260; 3-oxoacyl-[acyl-carrier-protein] synthase II: CMT41_09775.
7. 3-Ketopimeloyl-[acp] methyl ester => 3-Hydroxypimeloyl-[acp] methyl ester. 3-Ketopimeloyl-[acp] methyl ester + NADPH + H+ <=> 3-Hydroxypimeloyl-[acp] methyl ester + NADP+ (R10120, EC 1.1.1.100). Catalysed by 3-oxoacyl-[acyl-carrier protein] reductase: fabG, CMT41_10655.
8. 3-Hydroxypimeloyl-[acp] methyl ester => Enoylpimeloyl-[acp] methyl ester. 3-Hydroxypimeloyl-[acp] methyl ester <=> Enoylpimeloyl-[acp] methyl ester + H2O (R10121, EC 4.2.1.59). Catalysed by 3-hydroxyacyl-[acyl-carrier-protein] dehydratase: CMT41_06005.
9. Enoylpimeloyl-[acp] methyl ester => Pimeloyl-[acyl-carrier protein] methyl ester. Reaction R10122. No gene is listed for this step.
10. Pimeloyl-[acyl-carrier protein] methyl ester => Pimeloyl-[acyl-carrier protein]. Pimeloyl-[acyl-carrier protein] methyl ester + H2O <=> Pimeloyl-[acyl-carrier protein] + Methanol (R09725, EC 3.1.1.85). Catalysed by pimeloyl-[acyl-carrier protein] methyl ester esterase: CMT41_00960.

[Thiamine biosynthesis, prokaryotes, AIR (+ DXP/glycine) => TMP/TPP (module M00895, partly present)]
1. Sulfur-carrier protein => Adenylyl-[sulfur-carrier protein]. Sulfur-carrier protein + ATP <=> Adenylyl-[sulfur-carrier protein] + Diphosphate (R07459, EC 2.7.7.73). Catalysed by sulfur carrier protein ThiS adenylyltransferase: CMT41_16345.
2. Adenylyl-[sulfur-carrier protein] => Thiocarboxy-[sulfur-carrier protein]. [Enzyme]-S-sulfanylcysteine + Adenylyl-[sulfur-carrier protein] + Reduced acceptor <=> AMP + Thiocarboxy-[sulfur-carrier protein] + [Enzyme]-cysteine + Acceptor (R07461, EC 2.8.1.4). Catalysed by tRNA uracil 4-sulfurtransferase: CMT41_04245.
3. New starting compound: Glycine => Iminoglycine. Glycine + Oxygen <=> Iminoglycine + Hydrogen peroxide (R07463, EC 1.4.3.19). Catalysed by glycine oxidase: CMT41_01055.
4. 1-Deoxy-D-xylulose 5-phosphate + Iminoglycine + Thiocarboxy-[sulfur-carrier protein] => 2-[(2R,5Z)-2-Carboxy-4-methylthiazol-5(2H)-ylidene]ethyl phosphate. 1-Deoxy-D-xylulose 5-phosphate + Iminoglycine + Thiocarboxy-[sulfur-carrier protein] <=> 2-[(2R,5Z)-2-Carboxy-4-methylthiazol-5(2H)-ylidene]ethyl phosphate + Sulfur-carrier protein + 2 H2O (R10247, EC 2.8.1.10). Catalysed by thiazole synthase: CMT41_01065.
5. 2-[(2R,5Z)-2-Carboxy-4-methylthiazol-5(2H)-ylidene]ethyl phosphate => 2-(2-Carboxy-4-methylthiazol-5-yl)ethyl phosphate. Reaction R09977. No gene is listed for this step.
6. New starting compound: Aminoimidazole ribotide => 4-Amino-2-methyl-5-(phosphooxymethyl)pyrimidine. Aminoimidazole ribotide + S-Adenosyl-L-methionine <=> 4-Amino-2-methyl-5-(phosphooxymethyl)pyrimidine + 5'-Deoxyadenosine + L-Methionine + Formate + CO (R03472, EC 4.1.99.17). Catalysed by phosphomethylpyrimidine synthase: CMT41_01050.
7. 4-Amino-2-methyl-5-(phosphooxymethyl)pyrimidine => 4-Amino-5-hydroxymethyl-2-methylpyrimidine diphosphate. ATP + 4-Amino-2-methyl-5-(phosphooxymethyl)pyrimidine <=> ADP + 4-Amino-5-hydroxymethyl-2-methylpyrimidine diphosphate (R04509, EC 2.7.4.7). Catalysed by hydroxymethylpyrimidine kinase / phosphomethylpyrimidine kinase / thiamine-phosphate diphosphorylase: CMT41_01070.
8. 4-Amino-5-hydroxymethyl-2-methylpyrimidine diphosphate + 2-(2-Carboxy-4-methylthiazol-5-yl)ethyl phosphate => Thiamin monophosphate. 4-Amino-5-hydroxymethyl-2-methylpyrimidine diphosphate + 2-(2-Carboxy-4-methylthiazol-5-yl)ethyl phosphate <=> Thiamin monophosphate + Diphosphate + CO2 (R10712, EC 2.5.1.3). Catalysed by hydroxymethylpyrimidine kinase / phosphomethylpyrimidine kinase / thiamine-phosphate diphosphorylase: CMT41_01070.
9. Thiamin monophosphate => Thiamin diphosphate. ATP + Thiamin monophosphate <=> ADP + Thiamin diphosphate (R00617, EC 2.7.4.16). Catalysed by thiamine-monophosphate kinase: CMT41_05860.

[De novo pyrimidine biosynthesis, glutamine (+ PRPP) => UMP (module M00051, partly present)]
1. L-Glutamine => Carbamoyl phosphate. 2 ATP + L-Glutamine + HCO3- + H2O <=> 2 ADP + Orthophosphate + L-Glutamate + Carbamoyl phosphate (R00575, EC 6.3.5.5). Catalysed by carbamoyl-phosphate synthase large subunit: carB (CMT41_11765); carbamoyl-phosphate synthase small subunit: CMT41_11770.
2. Carbamoyl phosphate => N-Carbamoyl-L-aspartate. Carbamoyl phosphate + L-Aspartate <=> Orthophosphate + N-Carbamoyl-L-aspartate (R01397, EC 2.1.3.2). Catalysed by aspartate carbamoyltransferase catalytic subunit: CMT41_16275.
3. N-Carbamoyl-L-aspartate => (S)-Dihydroorotate. (S)-Dihydroorotate + H2O <=> N-Carbamoyl-L-aspartate (R01993, EC 3.5.2.3). Catalysed by dihydroorotase: CMT41_08925.
4. (S)-Dihydroorotate => Orotate. (S)-Dihydroorotate + Quinone <=> Orotate + Hydroquinone (R01868, EC 1.3.5.2). Catalysed by dihydroorotate dehydrogenase: CMT41_08300.
5. Orotate + 5-Phospho-alpha-D-ribose 1-diphosphate => Orotidine 5'-phosphate. Orotidine 5'-phosphate + Diphosphate <=> Orotate + 5-Phospho-alpha-D-ribose 1-diphosphate (R01870, EC 2.4.2.10). Catalysed by orotate phosphoribosyltransferase: pyrE (CMT41_00450).
6. Orotidine 5'-phosphate => UMP. Orotidine 5'-phosphate <=> UMP + CO2 (R00965, EC 4.1.1.23). Catalysed by orotidine-5'-phosphate decarboxylase: CMT41_09540.

[Pantothenate biosynthesis, valine/L-aspartate => pantothenate (module M00119, partly present)]
1. L-Valine <=> 3-Methyl-2-oxobutanoic acid. L-Valine + 2-Oxoglutarate <=> 3-Methyl-2-oxobutanoic acid + L-Glutamate (R01214, EC 2.6.1.42). Catalysed by branched-chain amino acid aminotransferase: CMT41_08770.
2. 3-Methyl-2-oxobutanoic acid => 2-Dehydropantoate. 5,10-Methylenetetrahydrofolate + 3-Methyl-2-oxobutanoic acid + H2O <=> Tetrahydrofolate + 2-Dehydropantoate (R01226, EC 2.1.2.11). Catalysed by 3-methyl-2-oxobutanoate hydroxymethyltransferase: panB (CMT41_14840).
3. 2-Dehydropantoate => (R)-Pantoate. (R)-Pantoate + NADP+ <=> 2-Dehydropantoate + NADPH + H+ (R02472, EC 1.1.1.169). Catalysed by 2-dehydropantoate 2-reductase: CMT41_04250.
4. New starting compound: L-Aspartate => beta-Alanine. Reaction R00489. No gene is listed for this step.
5. (R)-Pantoate + beta-Alanine => Pantothenate. ATP + (R)-Pantoate + beta-Alanine <=> AMP + Diphosphate + Pantothenate (R02473, EC 6.3.2.1). Catalysed by pantoate--beta-alanine ligase: CMT41_14845.

[C1-unit interconversion, prokaryotes (module M00140, partly present)]
1. Tetrahydrofolate => 5,10-Methylenetetrahydrofolate. 5,10-Methylenetetrahydrofolate + Glycine + H2O <=> Tetrahydrofolate + L-Serine (R00945, EC 2.1.2.1). Catalysed by glycine hydroxymethyltransferase: glyA (CMT41_02860).
2. 5,10-Methylenetetrahydrofolate <=> 5,10-Methenyltetrahydrofolate. 5,10-Methylenetetrahydrofolate + NADP+ <=> 5,10-Methenyltetrahydrofolate + NADPH (R01220, EC 1.5.1.5). Catalysed by methylenetetrahydrofolate dehydrogenase (NADP+) / methenyltetrahydrofolate cyclohydrolase: CMT41_05145, CMT41_13180.
3. 5,10-Methenyltetrahydrofolate <=> 10-Formyltetrahydrofolate. 5,10-Methenyltetrahydrofolate + H2O <=> 10-Formyltetrahydrofolate + H+ (R01655, EC 3.5.4.9). Catalysed by methylenetetrahydrofolate dehydrogenase (NADP+) / methenyltetrahydrofolate cyclohydrolase: CMT41_05145, CMT41_13180.
4. 10-Formyltetrahydrofolate => Tetrahydrofolate. Reaction R00943. No gene is listed for this step.

[Further reactions]
- Demethylmenaquinol => Menaquinol. Demethylmenaquinol + S-Adenosyl-L-methionine <=> Menaquinol + S-Adenosyl-L-homocysteine (R09736, EC 2.1.1.163). Catalysed by demethylmenaquinone methyltransferase / 2-methoxy-6-polyprenyl-1,4-benzoquinol methylase: ubiE.
- Coproporphyrin III => Fe-coproporphyrin III. Fe-coproporphyrin III + 2 H+ <=> Coproporphyrin III + Fe2+ (R11329, EC 4.99.1.9). Catalysed by protoporphyrin/coproporphyrin ferrochelatase: hemH.
- D-Glucose 1-phosphate => UDP-glucose. UTP + D-Glucose 1-phosphate <=> Diphosphate + UDP-glucose (R00289, EC 2.7.7.9). Catalysed by UTP--glucose-1-phosphate uridylyltransferase: CMT41_02280, CMT41_10595.
- UDP-glucose => UDP-glucuronate. UDP-glucose + H2O + 2 NAD+ <=> UDP-glucuronate + 2 NADH + 2 H+ (R00286, EC 1.1.1.22). Catalysed by UDPglucose 6-dehydrogenase: CMT41_02270.
- Thiamin monophosphate => Thiamine. Thiamin monophosphate + H2O <=> Thiamine + Orthophosphate (R02135, EC 3.1.3.1). Catalysed by alkaline phosphatase: CMT41_09885, CMT41_13720, CMT41_13725.
- 8-Amino-7-(carboxyamino)nonanoate => Dethiobiotin. 8-Amino-7-(carboxyamino)nonanoate + ATP <=> Dethiobiotin + ADP + Orthophosphate (R12934, EC 6.3.3.3). Catalysed by dethiobiotin synthetase: CMT41_09045.
- Chorismate => 4-Amino-4-deoxychorismate. Chorismate + L-Glutamine <=> 4-Amino-4-deoxychorismate + L-Glutamate (R01716, EC 2.6.1.85). Catalysed by para-aminobenzoate synthetase component II: CMT41_02580; para-aminobenzoate synthetase component I: pabB (CMT41_12425).
- 4-Amino-4-deoxychorismate => 4-Aminobenzoate. 4-Amino-4-deoxychorismate <=> 4-Aminobenzoate + Pyruvate (R05553, EC 4.1.3.38). Catalysed by 4-amino-4-deoxychorismate lyase: CMT41_09770.
- Heme => Heme O. Heme + H2O + trans,trans-Farnesyl diphosphate <=> Heme O + Diphosphate (R07411, EC 2.5.1.141). Catalysed by heme o synthase: CMT41_01000, CMT41_14250.
- Heme O => Heme A. Heme O + H2O + 2 Acceptor <=> Heme A + 2 Reduced acceptor (R07412, EC 1.17.99.9). Catalysed by heme a synthase: CMT41_01005.
- GTP => 7,8-Dihydroneopterin 3'-triphosphate. GTP + H2O <=> 7,8-Dihydroneopterin 3'-triphosphate + Formate (R00424, EC 3.5.4.16). Catalysed by GTP cyclohydrolase IA: CMT41_08785; GTP cyclohydrolase IB: CMT41_15725.
- 7,8-Dihydroneopterin 3'-triphosphate => 6-Pyruvoyltetrahydropterin. 7,8-Dihydroneopterin 3'-triphosphate <=> 6-Pyruvoyltetrahydropterin + Triphosphate (R04286, EC 4.2.3.12). Catalysed by 6-pyruvoyltetrahydropterin/6-carboxytetrahydropterin synthase: CMT41_07545.
- 4-Methyl-5-(2-phosphooxyethyl)thiazole + 4-Amino-5-hydroxymethyl-2-methylpyrimidine diphosphate => Thiamin monophosphate. 4-Amino-5-hydroxymethyl-2-methylpyrimidine diphosphate + 4-Methyl-5-(2-phosphooxyethyl)thiazole <=> Diphosphate + Thiamin monophosphate (R03223, EC 2.5.1.3). Catalysed by hydroxymethylpyrimidine kinase / phosphomethylpyrimidine kinase / thiamine-phosphate diphosphorylase: CMT41_01070.
- NAD+ => NADP+. ATP + NAD+ <=> ADP + NADP+ (R00104, EC 2.7.1.23). Catalysed by NAD+ kinase: ppnK (CMT41_13315).
- Dihydrofolate <=> Folate. Dihydrofolate + NAD+ <=> Folate + NADH + H+ (R02235, EC 1.5.1.3). Catalysed by dihydrofolate reductase: CMT41_15740.
- Folate => Tetrahydrofolate. Tetrahydrofolate + 2 NAD+ <=> Folate + 2 NADH + 2 H+ (R00937, EC 1.5.1.3). Catalysed by dihydrofolate reductase: CMT41_15740.
- Tetrahydrofolate <=> THF-L-glutamate. ATP + Tetrahydrofolate + L-Glutamate <=> ADP + Orthophosphate + THF-L-glutamate (R00942, EC 6.3.2.17). Catalysed by dihydrofolate synthase / folylpolyglutamate synthase: CMT41_13230.
- Folate => Tetrahydrofolate. Tetrahydrofolate + 2 NADP+ <=> Folate + 2 NADPH + 2 H+ (R00940, EC 1.5.1.3). Catalysed by dihydrofolate reductase: CMT41_15740.
- Dihydrofolate <=> Folate. Dihydrofolate + NADP+ <=> Folate + NADPH + H+ (R02236, EC 1.5.1.3). Catalysed by dihydrofolate reductase: CMT41_15740.
- UDP-glucuronate <=> UDP-D-galacturonate (R01385, EC 5.1.3.6). Catalysed by UDP-glucuronate 4-epimerase: CMT41_02275.
- 4-Amino-5-hydroxymethyl-2-methylpyrimidine => 4-Amino-2-methyl-5-(phosphooxymethyl)pyrimidine. ATP + 4-Amino-5-hydroxymethyl-2-methylpyrimidine <=> ADP + 4-Amino-2-methyl-5-(phosphooxymethyl)pyrimidine (R03471, EC 2.7.1.49). Catalysed by hydroxymethylpyrimidine kinase / phosphomethylpyrimidine kinase / thiamine-phosphate diphosphorylase: CMT41_01070.
- Enzyme N6-(dihydrolipoyl)lysine <=> Enzyme N6-(lipoyl)lysine. Enzyme N6-(dihydrolipoyl)lysine + NAD+ <=> Enzyme N6-(lipoyl)lysine + NADH + H+ (R07618, EC 1.8.1.4). Catalysed by dihydrolipoyl dehydrogenase: CMT41_17155.
- L-Methionine => S-Adenosyl-L-methionine. Orthophosphate + Diphosphate + S-Adenosyl-L-methionine <=> ATP + L-Methionine + H2O (R00177, EC 2.5.1.6). Catalysed by S-adenosylmethionine synthetase: CMT41_04990.
- Cob(I)alamin => Cobamide coenzyme. ATP + Cob(I)alamin <=> Triphosphate + Cobamide coenzyme (R01492, EC 2.5.1.17). Catalysed by cob(I)alamin adenosyltransferase: CMT41_04650.
- Biopterin => Tetrahydrobiopterin. Tetrahydrobiopterin + 2 NADP+ <=> Biopterin + 2 NADPH + 2 H+ (R01812, EC 1.5.1.33). Catalysed by pteridine reductase: CMT41_08790.
- 3-(4-Hydroxyphenyl)pyruvate => Homogentisate. 3-(4-Hydroxyphenyl)pyruvate + Oxygen <=> Homogentisate + CO2 (R02521, EC 1.13.11.27). Catalysed by 4-hydroxyphenylpyruvate dioxygenase: CMT41_11890.
- L-Cysteine => [Enzyme]-S-sulfanylcysteine. [Enzyme]-cysteine + L-Cysteine <=> [Enzyme]-S-sulfanylcysteine + L-Alanine (R07460, EC 2.8.1.7). Catalysed by cysteine desulfurase: CMT41_03135, CMT41_04515.
- Biopterin => 7,8-Dihydrobiopterin. 7,8-Dihydrobiopterin + NADP+ <=> Biopterin + NADPH + H+ (R12644, EC 1.5.1.33). Catalysed by pteridine reductase: CMT41_08790.
- 7,8-Dihydrobiopterin => Tetrahydrobiopterin. Tetrahydrobiopterin + NADP+ <=> 7,8-Dihydrobiopterin + NADPH + H+ (R11765, EC 1.5.1.3, 1.5.1.33). Catalysed by dihydrofolate reductase: CMT41_15740; pteridine reductase: CMT41_08790.
- THF-polyglutamate <=> THF-polyglutamate. ATP + THF-polyglutamate(n) + L-Glutamate <=> ADP + Orthophosphate + THF-polyglutamate(n+1) (R04241, EC 6.3.2.17). Catalysed by dihydrofolate synthase / folylpolyglutamate synthase: CMT41_13230.

[Modules complete in this genome]
- Riboflavin biosynthesis, plants and bacteria, GTP => riboflavin/FMN/FAD (M00125)
- Tetrahydrofolate biosynthesis, GTP => THF (M00126)
- Adenine ribonucleotide biosynthesis, IMP => ADP,ATP (M00049)
- Pyrimidine ribonucleotide biosynthesis, UMP => UDP/UTP,CDP/CTP (M00052)
- NAD biosynthesis, aspartate => quinolinate => NAD (M00115)
- Ubiquinone biosynthesis, prokaryotes, chorismate (+ polyprenyl-PP) => ubiquinol (M00117)
- Glutathione biosynthesis, glutamate => glutathione (M00118)
- Coenzyme A biosynthesis, pantothenate => CoA (M00120)
- Heme biosynthesis, plants and bacteria, glutamate => heme (M00121)
- Biotin biosynthesis, pimeloyl-ACP/CoA => biotin (M00123)
- Pyridoxal phosphate biosynthesis, erythrose-4P => pyridoxal-P (M00124)
- Siroheme biosynthesis, glutamyl-tRNA => siroheme (M00846)
- Lipoic acid biosynthesis, plants and bacteria, octanoyl-ACP => dihydrolipoyl-E2/H (M00881)
- Molybdenum cofactor biosynthesis, GTP => molybdenum cofactor (M00880)
